One subsystem of AGORA 1.03 Flavonifractor plautii ATCC 29863, a genome-scale metabolic model of Flavonifractor plautii ATCC 29863: 15 reactions and 18 genes.

- ATP + 2-deoxy-D-ribose => 2-deoxy-D-ribose 5-phosphate(2-) + ADP + H+ in the cytosol. Deoxyribokinase (EC 2.7.1.15), encoded by g.26645.CDS.728.
- 2-deoxy-D-ribose 5-phosphate(2-) <=> acetaldehyde + Glyceraldehyde 3-phosphate in the cytosol. 2-Deoxy-D-ribose-5-phosphate acetaldehyde-lyase, encoded by g.26645.CDS.2612.
- 2-Dehydro-3-deoxy-D-gluconate 6-phosphate <=> Glyceraldehyde 3-phosphate + pyruvate in the cytosol. 2-dehydro-3-deoxy-D-gluconate-6-phosphate, encoded by (g.26645.CDS.1839 or g.26645.CDS.3180) and (g.26645.CDS.3180 or g.26645.CDS.1839).
- alpha-D-Ribose 5-phosphate + D-xylulose 5-phosphate(2-) <=> Glyceraldehyde 3-phosphate + Sedoheptulose 7-phosphate in the cytosol. Transketolase (EC 2.2.1.1), encoded by g.26645.CDS.1671 or g.26645.CDS.1816.
- D-Erythrose 4-phosphate + D-xylulose 5-phosphate(2-) <=> D-Fructose 6-phosphate + Glyceraldehyde 3-phosphate in the cytosol. Transketolase (EC 2.2.1.1), encoded by g.26645.CDS.1671 or g.26645.CDS.1816.
- ATP + Sedoheptulose 7-phosphate => ADP + H+ + Sedoheptulose 1,7-bisphosphate in the cytosol. ATPSedoheptulose 7-phosphate 1-phosphotransferase (EC 2.7.1, 2.7.1.11), encoded by g.26645.CDS.114 or g.26645.CDS.3110 or g.26645.CDS.376.
- Sedoheptulose 1,7-bisphosphate <=> Dihydroxyacetone phosphate + D-Erythrose 4-phosphate in the cytosol. Sedoheptulose 1,7-bisphosphate D-glyceraldehyde-3-phosphate-lyase (EC 4.1.2, 4.1.2.13), encoded by g.26645.CDS.640 or g.26645.CDS.3519 or g.26645.CDS.2333.
- 2-Deoxy-D-ribose 1-phosphate <=> 2-deoxy-D-ribose 5-phosphate(2-) in the cytosol. 2-Deoxy-D-Ribose 1-Phosphate 1, 5-Phosphomutase Ec:5.4.2.7, encoded by g.26645.CDS.1995.
- alpha-D-Ribose 1-phosphate <=> alpha-D-Ribose 5-phosphate in the cytosol. Phosphopentomutase (EC 5.4.2, 5.4.2.2, 5.4.2.7), encoded by g.26645.CDS.1995.
- ATP + alpha-D-Ribose 5-phosphate <=> AMP + H+ + 5-Phospho-alpha-D-ribose 1-diphosphate in the cytosol. Phosphoribosylpyrophosphate Synthetase (EC 2.7.6.1), encoded by g.26645.CDS.3726.
- alpha-D-Ribose 5-phosphate <=> D-ribulose 5-phosphate(2-) in the cytosol. Ribose-5-Phosphate Isomerase (EC 5.3.1.6), encoded by g.26645.CDS.2071.
- D-ribulose 5-phosphate(2-) <=> D-xylulose 5-phosphate(2-) in the cytosol. Ribulose 5-Phosphate 3-Epimerase (EC 5.1.3.1), encoded by g.26645.CDS.296.
- phosphate + D-xylulose 5-phosphate(2-) => Acetyl phosphate + Glyceraldehyde 3-phosphate + H2O in the cytosol. D-Xylulose 5-phosphate D-glyceraldehyde-3-phosphate-lyase, encoded by g.26645.CDS.852.
- ATP + D-ribose => ADP + H+ + alpha-D-Ribose 5-phosphate in the cytosol. Ribokinase (EC 2.7.1.15), encoded by g.26645.CDS.728.
- ATP + D-xylulose => ADP + H+ + D-xylulose 5-phosphate(2-) in the cytosol. Xylulokinase (EC 2.7.1.17), encoded by g.26645.CDS.3120.

Subsystem: Pentose phosphate pathway